Transport in an organism or community that the file does not name
Subsystem of ModelinRefCondition_s7p (SystemsBioinformatics/cbmpy), a genome-scale metabolic model of an organism or community that the file does not name. It holds 35 reactions.
The model file names no subsystems; reactions are grouped by the subsystem or pathway that their identifiers have in BiGG, VMH, KEGG or MetaCyc, so a group may be only a fragment of its pathway.

reaction | equation | compartment | EC | gene rule | PMID
ETOHtpp | Ethanol [periplasm] <=> Ethanol [cytosol] | several | - | - | -
D-fructose transport in via proton symport (periplasm) | H+ [periplasm] + D-Fructose [periplasm] => H+ [cytosol] + D-Fructose [cytosol] | several | - | - | -
sucrose ABC transporter (periplasm) | ATP [cytosol] + H2O [cytosol] + Sucrose [periplasm] => ADP [cytosol] + H+ [cytosol] + Phosphate [cytosol] + Sucrose [cytosol] | several | - | - | -
pyruvate transport via diffusion (periplasm to cytosol) | H+ [periplasm] + Pyruvate [periplasm] <=> H+ [cytosol] + Pyruvate [cytosol] | several | - | - | -
spermidine transport in via proton symport | H+ [periplasm] + Spermidine [periplasm] => H+ [cytosol] + Spermidine [cytosol] | several | - | - | -
alpha-ketoglutarate transport via diffusion (periplasm to cytosol) | H+ [periplasm] + 2-Oxoglutarate [periplasm] <=> H+ [cytosol] + 2-Oxoglutarate [cytosol] | several | - | - | -
Cobalt (Co+2) ABC transporter (periplasm) | ATP [cytosol] + H2O [cytosol] + Co2+ [periplasm] => ADP [cytosol] + H+ [cytosol] + Phosphate [cytosol] + Co2+ [cytosol] | several | - | - | -
ARGDH | H2O [cytosol] + L-Arginine [cytosol] + Flavin adenine dinucleotide oxidized [cytosol] => Ammonium [cytosol] + 5-Guanidino-2-oxopentanoate [cytosol] + FADH2 [extracellular space] | several | - | - | -
Photon transport ext | Photon [extracellular space] <=> Photon [periplasm] | several | - | - | -
Photon transport pp | Photon [periplasm] <=> Photon [cytosol] | several | - | - | -
Copper (Cu+2) ABC transporter (periplasm) | ATP [cytosol] + H2O [cytosol] + Cu2+ [periplasm] => ADP [cytosol] + H+ [cytosol] + Phosphate [cytosol] + Cu2+ [cytosol] | several | - | - | -
Copper (Cu+2) ABC transporter (periplasm) | ATP [cytosol] + H2O [cytosol] + Cu2+ [cytosol] => ADP [cytosol] + H+ [cytosol] + Phosphate [cytosol] + Cu2+ [thylakoid lumen] | several | 3.6.3, 3.6.3.4 | - | -
Active co2 transporter facilitator (tilacoide) | 3 H+ [cytosol] + H2O [cytosol] + Nicotinamide adenine dinucleotide phosphate - reduced [cytosol] + Plastoquinone [thylakoid lumen] + CO2 [periplasm] => Nicotinamide adenine dinucleotide phosphate [cytosol] + Bicarbonate [cytosol] + 3 H+ [thylakoid lumen] + Plastoquinol [thylakoid lumen] | several | - | - | -
succinate transport via diffusion (periplasm to cytosol) | H+ [periplasm] + Succinate [periplasm] <=> H+ [cytosol] + Succinate [cytosol] | several | - | - | -
SUCD2pp | Plastoquinone [periplasm] + FADH2 [extracellular space] => Plastoquinol [periplasm] + Flavin adenine dinucleotide oxidized [cytosol] | several | - | - | -
glycine transport via ABC system | ATP [cytosol] + H2O [cytosol] + Glycine [periplasm] => ADP [cytosol] + H+ [cytosol] + Phosphate [cytosol] + Glycine [cytosol] | several | - | - | -
Glucosylglycerol transport via diffusion (extracellular to periplasm) | 2-(beta-D-Glucosyl)-sn-glycerol [extracellular space] <=> 2-(beta-D-Glucosyl)-sn-glycerol [periplasm] | several | - | - | -
Glucosylglycerol ABC transporter (periplasm) | ATP [cytosol] + H2O [cytosol] + 2-(beta-D-Glucosyl)-sn-glycerol [periplasm] => ADP [cytosol] + H+ [cytosol] + Phosphate [cytosol] + 2-(beta-D-Glucosyl)-sn-glycerol [cytosol] | several | - | - | -
pyruvate transport via diffusion (periplasm to cytosol) | H+ [periplasm] + Citrate [periplasm] <=> H+ [cytosol] + Citrate [cytosol] | several | - | - | -
SUCD2u | Plastoquinone [thylakoid lumen] + FADH2 [extracellular space] => Plastoquinol [thylakoid lumen] + Flavin adenine dinucleotide oxidized [cytosol] | several | - | - | -
Ni (Ni+2) transport via diffusion (extracellular to periplasm) | nickel [extracellular space] <=> nickel [periplasm] | several | - | - | -
Nickle (Ni+2) ABC transporter (periplasm) | ATP [cytosol] + H2O [cytosol] + nickel [periplasm] => ADP [cytosol] + H+ [cytosol] + Phosphate [cytosol] + nickel [cytosol] | several | - | - | -
L-serine transport via ABC system (periplasm) | ATP [cytosol] + H2O [cytosol] + L-Serine [periplasm] => ADP [cytosol] + H+ [cytosol] + Phosphate [cytosol] + L-Serine [cytosol] | several | - | - | -
NDH2_pp | H+ [cytosol] + Nicotinamide adenine dinucleotide - reduced [cytosol] + Plastoquinone [periplasm] => Nicotinamide adenine dinucleotide [cytosol] + Plastoquinol [periplasm] | several | - | - | -
Malate transport via diffusion (periplasm to cytosol) | H+ [periplasm] + L-Malate [periplasm] <=> H+ [cytosol] + L-Malate [cytosol] | several | - | - | -
Potasium transport via diffusion (extracellular to periplasm) | potassium [extracellular space] <=> potassium [periplasm] | several | - | - | -
Potasium ireversible transport (periplasm) | H+ [periplasm] + potassium [periplasm] => H+ [cytosol] + potassium [cytosol] | several | - | - | -
TRAP system glutamate simport (periplasm) | H+ [periplasm] + L-Glutamate [periplasm] => H+ [cytosol] + L-Glutamate [cytosol] | several | - | - | -
fumarate transport via diffusion (periplasm to cytosol) | H+ [periplasm] + Fumarate [periplasm] <=> H+ [cytosol] + Fumarate [cytosol] | several | - | - | -
Active co2 transporter facilitator (periplasm) | 3 H+ [cytosol] + H2O [cytosol] + Nicotinamide adenine dinucleotide phosphate - reduced [cytosol] + Plastoquinone [periplasm] + CO2 [periplasm] => Nicotinamide adenine dinucleotide phosphate [cytosol] + Bicarbonate [cytosol] + 3 H+ [periplasm] + Plastoquinol [periplasm] | several | - | - | -
O2 transport (diffusion), pp | O2 [periplasm] <=> O2 [cytosol] | several | - | - | -
BiomassPept | Peptidoglycan subunit of Synechocystis sp. PCC8603 [periplasm] + 0.83 ATP [cytosol] + 0.83 H2O [cytosol] => 0.83 ADP [cytosol] + 0.83 Phosphate [cytosol] + 0.83 H+ [cytosol] + Biomass Peptidoglycan [periplasm] | several | - | - | -
23DBtex | butane-2,3-diol [extracellular space] <=> butane-2,3-diol [periplasm] | several | - | - | -
23DBtpp | butane-2,3-diol [periplasm] <=> butane-2,3-diol [cytosol] | several | - | - | -
iron (III) transport via ABC system | ATP [cytosol] + H2O [cytosol] + Fe3+ [periplasm] => ADP [cytosol] + H+ [cytosol] + Phosphate [cytosol] + Fe3+ [cytosol] | several | 3.6.3.30 | - | -